# Metabolic pathways - Yersinia enterocolitica subsp. enterocolitica 8081 (serotype 0:8) (part 2 of 9)
KEGG pathway yen01100
Organism: Yersinia enterocolitica subsp. enterocolitica 8081 (serotype 0:8) (Prokaryotes > Bacteria > Enterobacteria > Yersinia)
Projected from a reference pathway through KEGG orthologs, so not all of it need apply to this organism.

## Citrate cycle (TCA cycle, Krebs cycle) (module M00009, complete in this genome)
Step 5: [Dihydrolipoyllysine-residue succinyltransferase] S-succinyldihydrolipoyllysine => Succinyl-CoA + Enzyme N6-(dihydrolipoyl)lysine. Succinyl-CoA + Enzyme N6-(dihydrolipoyl)lysine <=> CoA + [Dihydrolipoyllysine-residue succinyltransferase] S-succinyldihydrolipoyllysine (R02570, EC 2.3.1.61). Catalysed by 2-oxoglutarate dehydrogenase E2 component (dihydrolipoamide succinyltransferase): sucB (YE2943).
Step 6: Enzyme N6-(dihydrolipoyl)lysine <=> Enzyme N6-(lipoyl)lysine. Enzyme N6-(dihydrolipoyl)lysine + NAD+ <=> Enzyme N6-(lipoyl)lysine + NADH + H+ (R07618, EC 1.8.1.4). Catalysed by dihydrolipoyl dehydrogenase: YE0131, lpdA (YE0702).
Step 7: Succinyl-CoA <=> Succinate. ATP + Succinate + CoA <=> ADP + Orthophosphate + Succinyl-CoA (R00405, EC 6.2.1.5). Catalysed by succinyl-CoA synthetase alpha subunit: sucD (YE2941); succinyl-CoA synthetase beta subunit: sucC (YE2942).
Step 8: Succinate <=> Fumarate. Quinone + Succinate <=> Hydroquinone + Fumarate (R02164, EC 1.3.5.1). Catalysed by succinate dehydrogenase flavoprotein subunit: sdhA (YE2946); succinate dehydrogenase iron-sulfur subunit: sdhB (YE2945); succinate dehydrogenase cytochrome b subunit: sdhC (YE2948); succinate dehydrogenase membrane anchor subunit: sdhD (YE2947); succinate dehydrogenase flavoprotein subunit: frdA (YE0364); succinate dehydrogenase iron-sulfur subunit: frdB (YE0363); succinate dehydrogenase subunit C: frdC (YE0362); succinate dehydrogenase subunit D: frdD (YE0361).
Step 9: Fumarate <=> (S)-Malate. (S)-Malate <=> Fumarate + H2O (R01082, EC 4.2.1.2). Catalysed by fumarate hydratase, class I: fumA (YE0816), fumB (YE4036); fumarate hydratase, class II: fumC (YE2016).
Step 10: (S)-Malate <=> Oxaloacetate. (S)-Malate + NAD+ <=> Oxaloacetate + NADH + H+ (R00342, EC 1.1.1.37). Catalysed by malate dehydrogenase: mdh (YE0414).

## Valine/isoleucine biosynthesis, pyruvate => valine / 2-oxobutanoate => isoleucine (module M00019, complete in this genome)
Step 1: Pyruvate <=> (S)-2-Acetolactate. (S)-2-Acetolactate + CO2 <=> 2 Pyruvate (R00226, EC 2.2.1.6). Catalysed by acetolactate synthase I/II/III large subunit: ilvG (YE0148), ilvI (YE0658), ilvB (YE2060), budB (YE4017); acetolactate synthase I/III small subunit: ilvH (YE0659), ilvN (YE2061); acetolactate synthase II small subunit: ilvM (YE0149).
Step 2: (S)-2-Acetolactate <=> 3-Hydroxy-3-methyl-2-oxobutanoic acid (R05071, EC 1.1.1.86). Catalysed by ketol-acid reductoisomerase: ilvC (YE0155).
Step 3: 3-Hydroxy-3-methyl-2-oxobutanoic acid => (R)-2,3-Dihydroxy-3-methylbutanoate. (R)-2,3-Dihydroxy-3-methylbutanoate + NADP+ <=> 3-Hydroxy-3-methyl-2-oxobutanoic acid + NADPH + H+ (R04440, EC 1.1.1.86). Catalysed by ketol-acid reductoisomerase: ilvC.
Alternative to steps 2-3: (S)-2-Acetolactate => (R)-2,3-Dihydroxy-3-methylbutanoate. (R)-2,3-Dihydroxy-3-methylbutanoate + NADP+ <=> (S)-2-Acetolactate + NADPH + H+ (R04439, EC 1.1.1.86). Catalysed by ketol-acid reductoisomerase: ilvC.
Step 4: (R)-2,3-Dihydroxy-3-methylbutanoate <=> 3-Methyl-2-oxobutanoic acid. (R)-2,3-Dihydroxy-3-methylbutanoate <=> 3-Methyl-2-oxobutanoic acid + H2O (R04441, EC 4.2.1.9). Catalysed by dihydroxy-acid dehydratase: ilvD (YE0151).
Step 5: 3-Methyl-2-oxobutanoic acid <=> L-Valine. L-Valine + 2-Oxoglutarate <=> 3-Methyl-2-oxobutanoic acid + L-Glutamate (R01214, EC 2.6.1.42). Catalysed by branched-chain amino acid aminotransferase: ilvE (YE0150).
Step 6: New starting compound: 2-Oxobutanoate <=> (S)-2-Aceto-2-hydroxybutanoate. Pyruvate + 2-Oxobutanoate <=> (S)-2-Aceto-2-hydroxybutanoate + CO2 (R08648, EC 2.2.1.6). Catalysed by acetolactate synthase I/II/III large subunit: ilvG, ilvI, ilvB, budB; acetolactate synthase I/III small subunit: ilvH, ilvN; acetolactate synthase II small subunit: ilvM.
Step 7: (S)-2-Aceto-2-hydroxybutanoate <=> (R)-3-Hydroxy-3-methyl-2-oxopentanoate (R05069, EC 1.1.1.86). Catalysed by ketol-acid reductoisomerase: ilvC.
Step 8: (R)-3-Hydroxy-3-methyl-2-oxopentanoate => (R)-2,3-Dihydroxy-3-methylpentanoate. (R)-2,3-Dihydroxy-3-methylpentanoate + NADP+ <=> (R)-3-Hydroxy-3-methyl-2-oxopentanoate + NADPH + H+ (R05068, EC 1.1.1.86). Catalysed by ketol-acid reductoisomerase: ilvC.
Step 9: (R)-2,3-Dihydroxy-3-methylpentanoate <=> (S)-3-Methyl-2-oxopentanoic acid. (R)-2,3-Dihydroxy-3-methylpentanoate <=> (S)-3-Methyl-2-oxopentanoic acid + H2O (R05070, EC 4.2.1.9). Catalysed by dihydroxy-acid dehydratase: ilvD.
Step 10: (S)-3-Methyl-2-oxopentanoic acid <=> L-Isoleucine. L-Isoleucine + 2-Oxoglutarate <=> (S)-3-Methyl-2-oxopentanoic acid + L-Glutamate (R02199, EC 2.6.1.42). Catalysed by branched-chain amino acid aminotransferase: ilvE.

## Methionine salvage pathway (module M00034, complete in this genome)
Step 1: L-Methionine <=> S-Adenosyl-L-methionine. Orthophosphate + Diphosphate + S-Adenosyl-L-methionine <=> ATP + L-Methionine + H2O (R00177, EC 2.5.1.6). Catalysed by S-adenosylmethionine synthetase: metK (YE3421).
Step 2: S-Adenosyl-L-methionine <=> S-Adenosylmethioninamine. S-Adenosyl-L-methionine + H+ <=> S-Adenosylmethioninamine + CO2 (R00178, EC 4.1.1.50). Catalysed by S-adenosylmethionine decarboxylase: speD (YE0709).
Step 3: S-Adenosylmethioninamine <=> 5'-Methylthioadenosine. S-Adenosylmethioninamine + Putrescine <=> 5'-Methylthioadenosine + Spermidine (R01920, EC 2.5.1.16). Catalysed by spermidine synthase: speE (YE0710).
Step 4: 5'-Methylthioadenosine <=> 5-Methylthio-D-ribose. 5'-Methylthioadenosine + H2O <=> Adenine + 5-Methylthio-D-ribose (R01401, EC 3.2.2.9). Catalysed by adenosylhomocysteine nucleosidase: mtnN (YE0739).
Step 5: 5-Methylthio-D-ribose <=> S-Methyl-5-thio-D-ribose 1-phosphate. ATP + 5-Methylthio-D-ribose <=> ADP + S-Methyl-5-thio-D-ribose 1-phosphate (R04143, EC 2.7.1.100). Catalysed by 5-methylthioribose kinase: mtrK (YE3228).
Alternative to steps 4-5: 5'-Methylthioadenosine <=> S-Methyl-5-thio-D-ribose 1-phosphate. 5'-Methylthioadenosine + Orthophosphate <=> Adenine + S-Methyl-5-thio-D-ribose 1-phosphate (R01402, EC 2.4.2.28). Catalysed by purine-nucleoside/S-methyl-5'-thioadenosine phosphorylase / adenosine deaminase: YE0892.
Step 6: S-Methyl-5-thio-D-ribose 1-phosphate <=> S-Methyl-5-thio-D-ribulose 1-phosphate (R04420, EC 5.3.1.23). Catalysed by methylthioribose-1-phosphate isomerase: YE3230.
Step 7: S-Methyl-5-thio-D-ribulose 1-phosphate <=> 2,3-Diketo-5-methylthiopentyl-1-phosphate. S-Methyl-5-thio-D-ribulose 1-phosphate <=> 2,3-Diketo-5-methylthiopentyl-1-phosphate + H2O (R07392, EC 4.2.1.109). Catalysed by methylthioribulose-1-phosphate dehydratase: YE3233.
Step 8: 2,3-Diketo-5-methylthiopentyl-1-phosphate <=> 2-Hydroxy-3-keto-5-methylthiopentenyl-1-phosphate. Reaction R07393. No gene is listed for this step.
Step 9: 2-Hydroxy-3-keto-5-methylthiopentenyl-1-phosphate <=> 1,2-Dihydroxy-5-(methylthio)pent-1-en-3-one. Reaction R07394. No gene is listed for this step.
Alternative to steps 8-9: 2,3-Diketo-5-methylthiopentyl-1-phosphate <=> 1,2-Dihydroxy-5-(methylthio)pent-1-en-3-one. 2,3-Diketo-5-methylthiopentyl-1-phosphate + H2O <=> 1,2-Dihydroxy-5-(methylthio)pent-1-en-3-one + Orthophosphate (R07395, EC 3.1.3.77). Catalysed by enolase-phosphatase E1: MasA (YE3232).
Step 10: 1,2-Dihydroxy-5-(methylthio)pent-1-en-3-one <=> 4-Methylthio-2-oxobutanoic acid. 1,2-Dihydroxy-5-(methylthio)pent-1-en-3-one + Oxygen <=> 4-Methylthio-2-oxobutanoic acid + Formate (R07364, EC 1.13.11.54). Catalysed by 1,2-dihydroxy-3-keto-5-methylthiopentene dioxygenase: YE3231.
Step 11: 4-Methylthio-2-oxobutanoic acid <=> L-Methionine. 4-Methylthio-2-oxobutanoic acid + L-Glutamate <=> L-Methionine + 2-Oxoglutarate (R07396, EC 2.6.1.57). Catalysed by aromatic-amino-acid transaminase: tyrB (YE3847).

## Heme biosynthesis, plants and bacteria, glutamate => heme (module M00121, complete in this genome)
Step 1: L-Glutamate <=> L-Glutamyl-tRNA(Glu). tRNA(Glu) + L-Glutamate + ATP <=> L-Glutamyl-tRNA(Glu) + Diphosphate + AMP (R05578, EC 6.1.1.17). Catalysed by glutamyl-tRNA synthetase: gltX (YE1215).
Step 2: L-Glutamyl-tRNA(Glu) <=> (S)-4-Amino-5-oxopentanoate. L-Glutamyl-tRNA(Glu) + NADPH + H+ <=> (S)-4-Amino-5-oxopentanoate + tRNA(Glu) + NADP+ (R04109, EC 1.2.1.70). Catalysed by glutamyl-tRNA reductase: hemA (YE2432).
Step 3: (S)-4-Amino-5-oxopentanoate <=> 5-Aminolevulinate. 5-Aminolevulinate <=> (S)-4-Amino-5-oxopentanoate (R02272, EC 5.4.3.8). Catalysed by glutamate-1-semialdehyde 2,1-aminomutase: hemL (YE0734).
Step 4: 5-Aminolevulinate <=> Porphobilinogen. 2 5-Aminolevulinate <=> Porphobilinogen + 2 H2O (R00036, EC 4.2.1.24). Catalysed by porphobilinogen synthase: hemB (YE0263).
Step 5: Porphobilinogen <=> Hydroxymethylbilane. 4 Porphobilinogen + H2O <=> Hydroxymethylbilane + 4 Ammonia (R00084, EC 2.5.1.61). Catalysed by hydroxymethylbilane synthase: hemC (YE0187).
Step 6: Hydroxymethylbilane <=> Uroporphyrinogen III. Hydroxymethylbilane <=> Uroporphyrinogen III + H2O (R03165, EC 4.2.1.75). Catalysed by uroporphyrinogen-III synthase: hemD (YE0186).
Step 7: Uroporphyrinogen III <=> Coproporphyrinogen III. Uroporphyrinogen III <=> Coproporphyrinogen III + 4 CO2 (R03197, EC 4.1.1.37). Catalysed by uroporphyrinogen decarboxylase: hemE (YE0297).
Step 8: Coproporphyrinogen III <=> Protoporphyrinogen IX. Coproporphyrinogen III + Oxygen <=> Protoporphyrinogen IX + 2 CO2 + 2 H2O (R03220, EC 1.3.3.3). Catalysed by coproporphyrinogen III oxidase: hemF (YE1168). Alternatively: Coproporphyrinogen III + 2 S-Adenosyl-L-methionine <=> Protoporphyrinogen IX + 2 CO2 + 2 L-Methionine + 2 5'-Deoxyadenosine (R06895, EC 1.3.98.3). Catalysed by oxygen-independent coproporphyrinogen III oxidase: hemN (YE0024).
Step 9: Protoporphyrinogen IX <=> Protoporphyrin. Protoporphyrinogen IX + 3 Quinone <=> Protoporphyrin + 3 Hydroquinone (R09489, EC 1.3.5.3). Catalysed by menaquinone-dependent protoporphyrinogen oxidase: hemG (YE0273).
Step 10: Protoporphyrin <=> Heme. Protoporphyrin + Fe2+ <=> Heme + 2 H+ (R00310, EC 4.98.1.1). Catalysed by protoporphyrin/coproporphyrin ferrochelatase: hemH (YE3088).

## Histidine biosynthesis, PRPP => histidine (module M00026, complete in this genome)
Step 1: 5-Phospho-alpha-D-ribose 1-diphosphate <=> 1-(5-Phospho-D-ribosyl)-ATP. 1-(5-Phospho-D-ribosyl)-ATP + Diphosphate <=> ATP + 5-Phospho-alpha-D-ribose 1-diphosphate (R01071, EC 2.4.2.17). Catalysed by ATP phosphoribosyltransferase: hisG (YE2765).
Step 2: 1-(5-Phospho-D-ribosyl)-ATP <=> Phosphoribosyl-AMP. 1-(5-Phospho-D-ribosyl)-ATP + H2O <=> Phosphoribosyl-AMP + Diphosphate (R04035, EC 3.6.1.31). Catalysed by phosphoribosyl-AMP cyclohydrolase / phosphoribosyl-ATP pyrophosphohydrolase: hisI (YE2772).
Step 3: Phosphoribosyl-AMP <=> 5-(5-Phospho-D-ribosylaminoformimino)-1-(5-phosphoribosyl)-imidazole-4-carboxamide. Phosphoribosyl-AMP + H2O <=> 5-(5-Phospho-D-ribosylaminoformimino)-1-(5-phosphoribosyl)-imidazole-4-carboxamide (R04037, EC 3.5.4.19). Catalysed by phosphoribosyl-AMP cyclohydrolase / phosphoribosyl-ATP pyrophosphohydrolase: hisI.
Step 4: 5-(5-Phospho-D-ribosylaminoformimino)-1-(5-phosphoribosyl)-imidazole-4-carboxamide <=> N-(5'-Phospho-D-1'-ribulosylformimino)-5-amino-1-(5''-phospho-D-ribosyl)-4-imidazolecarboxamide (R04640, EC 5.3.1.16). Catalysed by phosphoribosylformimino-5-aminoimidazole carboxamide ribotide isomerase: hisA (YE2770).
Step 5: N-(5'-Phospho-D-1'-ribulosylformimino)-5-amino-1-(5''-phospho-D-ribosyl)-4-imidazolecarboxamide <=> D-erythro-1-(Imidazol-4-yl)glycerol 3-phosphate. N-(5'-Phospho-D-1'-ribulosylformimino)-5-amino-1-(5''-phospho-D-ribosyl)-4-imidazolecarboxamide + L-Glutamine <=> D-erythro-1-(Imidazol-4-yl)glycerol 3-phosphate + 1-(5'-Phosphoribosyl)-5-amino-4-imidazolecarboxamide + L-Glutamate (R04558, EC 4.3.2.10). Catalysed by imidazole glycerol-phosphate synthase subunit HisF: hisF (YE2771); imidazole glycerol-phosphate synthase subunit HisH: hisH (YE2769).
Step 6: D-erythro-1-(Imidazol-4-yl)glycerol 3-phosphate <=> 3-(Imidazol-4-yl)-2-oxopropyl phosphate. D-erythro-1-(Imidazol-4-yl)glycerol 3-phosphate <=> 3-(Imidazol-4-yl)-2-oxopropyl phosphate + H2O (R03457, EC 4.2.1.19). Catalysed by imidazoleglycerol-phosphate dehydratase / histidinol-phosphatase: hisB (YE2768).
Step 7: 3-(Imidazol-4-yl)-2-oxopropyl phosphate <=> L-Histidinol phosphate. L-Histidinol phosphate + 2-Oxoglutarate <=> 3-(Imidazol-4-yl)-2-oxopropyl phosphate + L-Glutamate (R03243, EC 2.6.1.9). Catalysed by histidinol-phosphate aminotransferase: hisC (YE2767).
Step 8: L-Histidinol phosphate <=> L-Histidinol. L-Histidinol phosphate + H2O <=> L-Histidinol + Orthophosphate (R03013, EC 3.1.3.15). Catalysed by imidazoleglycerol-phosphate dehydratase / histidinol-phosphatase: hisB.
Step 9: L-Histidinol <=> L-Histidinal. L-Histidinol + NAD+ <=> L-Histidinal + NADH + H+ (R03012, EC 1.1.1.23). Catalysed by histidinol dehydrogenase: hisD (YE2766).
Step 10: L-Histidinal <=> L-Histidine. L-Histidinal + H2O + NAD+ <=> L-Histidine + NADH + H+ (R01163, EC 1.1.1.23). Catalysed by histidinol dehydrogenase: hisD.

## KDO2-lipid A biosynthesis, Raetz pathway, LpxL-LpxM type (module M00060, complete in this genome)
Step 1: UDP-N-acetyl-alpha-D-glucosamine <=> UDP-3-O-(3-hydroxytetradecanoyl)-N-acetylglucosamine. (3R)-3-Hydroxytetradecanoyl-[acyl-carrier protein] + UDP-N-acetyl-alpha-D-glucosamine <=> Acyl-carrier protein + UDP-3-O-(3-hydroxytetradecanoyl)-N-acetylglucosamine (R04567, EC 2.3.1.129). Catalysed by UDP-N-acetylglucosamine acyltransferase: lpxA2 (YE2286), lpxA (YE3272).
Step 2: UDP-3-O-(3-hydroxytetradecanoyl)-N-acetylglucosamine <=> UDP-3-O-(3-hydroxytetradecanoyl)-D-glucosamine. UDP-3-O-(3-hydroxytetradecanoyl)-N-acetylglucosamine + H2O <=> UDP-3-O-(3-hydroxytetradecanoyl)-D-glucosamine + Acetate (R04587, EC 3.5.1.108). Catalysed by UDP-3-O-[3-hydroxymyristoyl] N-acetylglucosamine deacetylase: lpxC (YE0678).
Step 3: UDP-3-O-(3-hydroxytetradecanoyl)-D-glucosamine <=> UDP-2,3-bis(3-hydroxytetradecanoyl)glucosamine. UDP-3-O-(3-hydroxytetradecanoyl)-D-glucosamine + (3R)-3-Hydroxytetradecanoyl-[acyl-carrier protein] <=> UDP-2,3-bis(3-hydroxytetradecanoyl)glucosamine + Acyl-carrier protein (R04550, EC 2.3.1.191). Catalysed by UDP-3-O-[3-hydroxymyristoyl] glucosamine N-acyltransferase: lpxD (YE3274).
Step 4: UDP-2,3-bis(3-hydroxytetradecanoyl)glucosamine <=> Lipid X. UDP-2,3-bis(3-hydroxytetradecanoyl)glucosamine + H2O <=> UMP + Lipid X (R04549, EC 3.6.1.54). Catalysed by UDP-2,3-diacylglucosamine hydrolase: YE3050.
Step 5: UDP-2,3-bis(3-hydroxytetradecanoyl)glucosamine + Lipid X <=> Lipid A disaccharide. UDP-2,3-bis(3-hydroxytetradecanoyl)glucosamine + Lipid X <=> UDP + Lipid A disaccharide (R04606, EC 2.4.1.182). Catalysed by lipid-A-disaccharide synthase: lpxB (YE3271).
Step 6: Lipid A disaccharide <=> 2,3,2'3'-Tetrakis(3-hydroxytetradecanoyl)-D-glucosaminyl-1,6-beta-D-glucosamine 1,4'-bisphosphate. ATP + Lipid A disaccharide <=> ADP + 2,3,2'3'-Tetrakis(3-hydroxytetradecanoyl)-D-glucosaminyl-1,6-beta-D-glucosamine 1,4'-bisphosphate (R04657, EC 2.7.1.130). Catalysed by tetraacyldisaccharide 4'-kinase: lpxK (YE1544).
Step 7: 2,3,2'3'-Tetrakis(3-hydroxytetradecanoyl)-D-glucosaminyl-1,6-beta-D-glucosamine 1,4'-bisphosphate <=> 3-Deoxy-D-manno-octulosonyl-lipid IV(A). 2,3,2'3'-Tetrakis(3-hydroxytetradecanoyl)-D-glucosaminyl-1,6-beta-D-glucosamine 1,4'-bisphosphate + CMP-3-deoxy-D-manno-octulosonate <=> 3-Deoxy-D-manno-octulosonyl-lipid IV(A) + CMP (R04658, EC 2.4.99.12). Catalysed by 3-deoxy-D-manno-octulosonic-acid transferase: kdtA (YE0069).
Step 8: 3-Deoxy-D-manno-octulosonyl-lipid IV(A) <=> KDO2-lipid IVA. 3-Deoxy-D-manno-octulosonyl-lipid IV(A) + CMP-3-deoxy-D-manno-octulosonate <=> KDO2-lipid IVA + CMP (R05074, EC 2.4.99.13). Catalysed by 3-deoxy-D-manno-octulosonic-acid transferase: kdtA.
Step 9: KDO2-lipid IVA <=> Lauroyl-KDO2-lipid IV(A). Dodecanoyl-[acyl-carrier protein] + KDO2-lipid IVA <=> Lauroyl-KDO2-lipid IV(A) + Acyl-carrier protein (R05146, EC 2.3.1.241). Catalysed by Kdo2-lipid IVA lauroyltransferase/acyltransferase: htrB (YE1612).
Step 10: Lauroyl-KDO2-lipid IV(A) <=> KDO2-lipid A. Tetradecanoyl-[acp] + Lauroyl-KDO2-lipid IV(A) <=> KDO2-lipid A + Acyl-carrier protein (R05075, EC 2.3.1.243). Catalysed by lauroyl-Kdo2-lipid IVA myristoyltransferase: msbB (YE2386).

## Glycolysis (Embden-Meyerhof pathway), glucose => pyruvate (module M00001, complete in this genome)
Step 1: alpha-D-Glucose <=> alpha-D-Glucose 6-phosphate. ATP + alpha-D-Glucose <=> ADP + alpha-D-Glucose 6-phosphate (R01786, EC 2.7.1.2). Catalysed by glucokinase: glk (YE1225).
Step 2: alpha-D-Glucose 6-phosphate <=> D-Fructose 6-phosphate. Reaction R13199 (pgi), as in step 9 of module M00004.
Step 3: D-Fructose 6-phosphate <=> D-Fructose 1,6-bisphosphate. ATP + D-Fructose 6-phosphate <=> ADP + D-Fructose 1,6-bisphosphate (R00756, EC 2.7.1.11). Catalysed by 6-phosphofructokinase 1: pfkA (YE0089).
Step 4: D-Fructose 1,6-bisphosphate <=> Glycerone phosphate + D-Glyceraldehyde 3-phosphate (R01068, EC 4.1.2.13). Catalysed by fructose-bisphosphate aldolase, class II: fbaA (YE3413).
Step 5: Glycerone phosphate <=> D-Glyceraldehyde 3-phosphate. D-Glyceraldehyde 3-phosphate <=> Glycerone phosphate (R01015, EC 5.3.1.1). Catalysed by triosephosphate isomerase (TIM): tpiA (YE0093).
Step 6: D-Glyceraldehyde 3-phosphate <=> 3-Phospho-D-glyceroyl phosphate. D-Glyceraldehyde 3-phosphate + Orthophosphate + NAD+ <=> 3-Phospho-D-glyceroyl phosphate + NADH + H+ (R01061, EC 1.2.1.12). Catalysed by glyceraldehyde 3-phosphate dehydrogenase (phosphorylating): gapA (YE2265).
Step 7: 3-Phospho-D-glyceroyl phosphate <=> 3-Phospho-D-glycerate. ATP + 3-Phospho-D-glycerate <=> ADP + 3-Phospho-D-glyceroyl phosphate (R01512, EC 2.7.2.3). Catalysed by phosphoglycerate kinase: pgk (YE3414).
Step 8: 3-Phospho-D-glycerate <=> 2-Phospho-D-glycerate. 2-Phospho-D-glycerate <=> 3-Phospho-D-glycerate (R01518, EC 5.4.2.11, 5.4.2.12). Catalysed by 2,3-bisphosphoglycerate-dependent phosphoglycerate mutase: gpmA (YE2924); 2,3-bisphosphoglycerate-independent phosphoglycerate mutase: YE0077; 2,3-bisphosphoglycerate-dependent phosphoglycerate mutase: gpmB (YE0592).
Step 9: 2-Phospho-D-glycerate <=> Phosphoenolpyruvate. 2-Phospho-D-glycerate <=> Phosphoenolpyruvate + H2O (R00658, EC 4.2.1.11). Catalysed by enolase 1/2/3: eno (YE0747).
Step 10: Phosphoenolpyruvate <=> Pyruvate. ATP + Pyruvate <=> ADP + Phosphoenolpyruvate (R00200, EC 2.7.1.40). Catalysed by pyruvate kinase: pykF (YE2164), pykA (YE2385).

## Lysine biosynthesis, succinyl-DAP pathway, aspartate => lysine (module M00016, complete in this genome)
Step 1: L-Aspartate <=> 4-Phospho-L-aspartate. ATP + L-Aspartate <=> ADP + 4-Phospho-L-aspartate (R00480, EC 2.7.2.4). Catalysed by aspartate kinase: lysC (YE3873); bifunctional aspartokinase / homoserine dehydrogenase 1: thrA (YE0600); bifunctional aspartokinase / homoserine dehydrogenase 2: metL (YE0112).
Step 2: 4-Phospho-L-aspartate <=> L-Aspartate 4-semialdehyde. L-Aspartate 4-semialdehyde + Orthophosphate + NADP+ <=> 4-Phospho-L-aspartate + NADPH + H+ (R02291, EC 1.2.1.11). Catalysed by aspartate-semialdehyde dehydrogenase: asd (YE4018).
Step 3: L-Aspartate 4-semialdehyde <=> (2S,4S)-4-Hydroxy-2,3,4,5-tetrahydrodipicolinate. L-Aspartate 4-semialdehyde + Pyruvate <=> (2S,4S)-4-Hydroxy-2,3,4,5-tetrahydrodipicolinate + H2O (R10147, EC 4.3.3.7). Catalysed by 4-hydroxy-tetrahydrodipicolinate synthase: dapA (YE1137).
Step 4: (2S,4S)-4-Hydroxy-2,3,4,5-tetrahydrodipicolinate <=> 2,3,4,5-Tetrahydrodipicolinate. 2,3,4,5-Tetrahydrodipicolinate + NAD+ + H2O <=> (2S,4S)-4-Hydroxy-2,3,4,5-tetrahydrodipicolinate + NADH + H+ (R04198, EC 1.17.1.8). Catalysed by 4-hydroxy-tetrahydrodipicolinate reductase: dapB (YE0620). Alternatively: 2,3,4,5-Tetrahydrodipicolinate + NADP+ + H2O <=> (2S,4S)-4-Hydroxy-2,3,4,5-tetrahydrodipicolinate + NADPH + H+ (R04199, EC 1.17.1.8). Catalysed by 4-hydroxy-tetrahydrodipicolinate reductase: dapB.
Step 5: 2,3,4,5-Tetrahydrodipicolinate <=> N-Succinyl-2-L-amino-6-oxoheptanedioate. Succinyl-CoA + 2,3,4,5-Tetrahydrodipicolinate + H2O <=> CoA + N-Succinyl-2-L-amino-6-oxoheptanedioate (R04365, EC 2.3.1.117). Catalysed by 2,3,4,5-tetrahydropyridine-2,6-dicarboxylate N-succinyltransferase: dapD (YE3287).
Step 6: N-Succinyl-2-L-amino-6-oxoheptanedioate <=> N-Succinyl-LL-2,6-diaminoheptanedioate. N-Succinyl-LL-2,6-diaminoheptanedioate + 2-Oxoglutarate <=> N-Succinyl-2-L-amino-6-oxoheptanedioate + L-Glutamate (R04475, EC 2.6.1.17). Catalysed by acetylornithine/N-succinyldiaminopimelate aminotransferase: argD (YE3957).
Step 7: N-Succinyl-LL-2,6-diaminoheptanedioate <=> LL-2,6-Diaminoheptanedioate. N-Succinyl-LL-2,6-diaminoheptanedioate + H2O <=> Succinate + LL-2,6-Diaminoheptanedioate (R02734, EC 3.5.1.18). Catalysed by succinyl-diaminopimelate desuccinylase: dapE (YE1147).
Step 8: LL-2,6-Diaminoheptanedioate <=> meso-2,6-Diaminoheptanedioate (R02735, EC 5.1.1.7). Catalysed by diaminopimelate epimerase: dapF (YE0192).
Step 9: meso-2,6-Diaminoheptanedioate <=> L-Lysine. meso-2,6-Diaminoheptanedioate <=> L-Lysine + CO2 (R00451, EC 4.1.1.20). Catalysed by diaminopimelate decarboxylase: lysA (YE3332).

## Methionine biosynthesis, aspartate => homoserine => methionine (module M00017, complete in this genome)
Step 1: L-Aspartate <=> 4-Phospho-L-aspartate. Reaction R00480 (lysC, thrA, metL), as in step 1 of module M00016.
Step 2: 4-Phospho-L-aspartate <=> L-Aspartate 4-semialdehyde. Reaction R02291 (asd), as in step 2 of module M00016.
Step 3: L-Aspartate 4-semialdehyde <=> L-Homoserine. L-Homoserine + NAD+ <=> L-Aspartate 4-semialdehyde + NADH + H+ (R01773, EC 1.1.1.3). Catalysed by bifunctional aspartokinase / homoserine dehydrogenase 1: thrA; bifunctional aspartokinase / homoserine dehydrogenase 2: metL. Alternatively: L-Homoserine + NADP+ <=> L-Aspartate 4-semialdehyde + NADPH + H+ (R01775, EC 1.1.1.3). Catalysed by bifunctional aspartokinase / homoserine dehydrogenase 1: thrA; bifunctional aspartokinase / homoserine dehydrogenase 2: metL.
Step 4: L-Homoserine <=> O-Succinyl-L-homoserine. Succinyl-CoA + L-Homoserine <=> CoA + O-Succinyl-L-homoserine (R01777, EC 2.3.1.46). Catalysed by homoserine O-succinyltransferase/O-acetyltransferase: metA (YE3882).
Step 5: O-Succinyl-L-homoserine <=> L-Cystathionine. O-Succinyl-L-homoserine + L-Cysteine <=> L-Cystathionine + Succinate (R03260, EC 2.5.1.48). Catalysed by cystathionine gamma-synthase: metB (YE0111).
Step 6: From the product of step 3: L-Homoserine <=> O-Phospho-L-homoserine. ATP + L-Homoserine <=> ADP + O-Phospho-L-homoserine (R01771, EC 2.7.1.39). Catalysed by homoserine kinase: thrB (YE0601).
Step 7: O-Phospho-L-homoserine <=> L-Cystathionine. Reaction R13363. No gene is listed for this step.
Step 8: L-Cystathionine <=> L-Homocysteine. L-Cystathionine + H2O <=> L-Homocysteine + Ammonia + Pyruvate (R01286, EC 4.4.1.13). Catalysed by cysteine-S-conjugate beta-lyase: metC (YE3647); cysteine-S-conjugate beta-lyase: YE2010.
Step 9: L-Homocysteine <=> L-Methionine. 5-Methyltetrahydrofolate + L-Homocysteine <=> Tetrahydrofolate + L-Methionine (R00946, EC 2.1.1.13). Catalysed by 5-methyltetrahydrofolate--homocysteine methyltransferase: metH (YE3875). Alternatively: 5-Methyltetrahydropteroyltri-L-glutamate + L-Homocysteine <=> Tetrahydropteroyltri-L-glutamate + L-Methionine (R04405, EC 2.1.1.14). Catalysed by 5-methyltetrahydropteroyltriglutamate--homocysteine methyltransferase: metE (YE0249).

## Riboflavin biosynthesis, plants and bacteria, GTP => riboflavin/FMN/FAD (module M00125, complete in this genome)
Step 1: GTP <=> 2,5-Diamino-6-(5-phospho-D-ribosylamino)pyrimidin-4(3H)-one. GTP + 4 H2O <=> Formate + 2,5-Diamino-6-(5-phospho-D-ribosylamino)pyrimidin-4(3H)-one + 2 Orthophosphate (R00425, EC 3.5.4.25). Catalysed by GTP cyclohydrolase II: ribA (YE1965).
Step 2: 2,5-Diamino-6-(5-phospho-D-ribosylamino)pyrimidin-4(3H)-one <=> 5-Amino-6-(5'-phosphoribosylamino)uracil. 2,5-Diamino-6-(5-phospho-D-ribosylamino)pyrimidin-4(3H)-one + H2O <=> 5-Amino-6-(5'-phosphoribosylamino)uracil + Ammonia (R03459, EC 3.5.4.26). Catalysed by diaminohydroxyphosphoribosylaminopyrimidine deaminase / 5-amino-6-(5-phosphoribosylamino)uracil reductase: ribD (YE3161).
Step 3: 5-Amino-6-(5'-phosphoribosylamino)uracil <=> 5-Amino-6-(5'-phospho-D-ribitylamino)uracil. 5-Amino-6-(5'-phospho-D-ribitylamino)uracil + NADP+ <=> 5-Amino-6-(5'-phosphoribosylamino)uracil + NADPH + H+ (R03458, EC 1.1.1.193). Catalysed by diaminohydroxyphosphoribosylaminopyrimidine deaminase / 5-amino-6-(5-phosphoribosylamino)uracil reductase: ribD.
Step 4: 5-Amino-6-(5'-phospho-D-ribitylamino)uracil <=> 5-Amino-6-(1-D-ribitylamino)uracil. 5-Amino-6-(5'-phospho-D-ribitylamino)uracil + H2O <=> 5-Amino-6-(1-D-ribitylamino)uracil + Orthophosphate (R07280, EC 3.1.3.104). Catalysed by FMN hydrolase / 5-amino-6-(5-phospho-D-ribitylamino)uracil phosphatase: YE2513; FMN hydrolase / 5-amino-6-(5-phospho-D-ribitylamino)uracil phosphatase: YE0195.
Step 5: New starting compound: D-Ribulose 5-phosphate <=> L-3,4-Dihydroxybutan-2-one 4-phosphate. D-Ribulose 5-phosphate <=> L-3,4-Dihydroxybutan-2-one 4-phosphate + Formate (R07281, EC 4.1.99.12). Catalysed by 3,4-dihydroxy 2-butanone 4-phosphate synthase: ribB (YE3669).
Step 6: 5-Amino-6-(1-D-ribitylamino)uracil + L-3,4-Dihydroxybutan-2-one 4-phosphate <=> 6,7-Dimethyl-8-(D-ribityl)lumazine. 5-Amino-6-(1-D-ribitylamino)uracil + L-3,4-Dihydroxybutan-2-one 4-phosphate <=> 6,7-Dimethyl-8-(D-ribityl)lumazine + 2 H2O + Orthophosphate (R04457, EC 2.5.1.78). Catalysed by 6,7-dimethyl-8-ribityllumazine synthase: ribH (YE3160).
Step 7: 6,7-Dimethyl-8-(D-ribityl)lumazine <=> Riboflavin. 2 6,7-Dimethyl-8-(D-ribityl)lumazine <=> Riboflavin + 5-Amino-6-(1-D-ribitylamino)uracil (R00066, EC 2.5.1.9). Catalysed by riboflavin synthase: ribE (YE2162).
Step 8: Riboflavin <=> FMN. ATP + Riboflavin <=> ADP + FMN (R00549, EC 2.7.1.26). Catalysed by riboflavin kinase / FMN adenylyltransferase: ribF (YE0615).
Step 9: FMN <=> FAD. ATP + FMN <=> Diphosphate + FAD (R00161, EC 2.7.7.2). Catalysed by riboflavin kinase / FMN adenylyltransferase: ribF.

## Menaquinone biosynthesis, chorismate (+ polyprenyl-PP) => menaquinol (module M00116, complete in this genome)
Step 1: Chorismate <=> Isochorismate (R01717, EC 5.4.4.2). Catalysed by menaquinone-specific isochorismate synthase: menF (YE1373).
Step 2: Isochorismate <=> 2-Succinyl-5-enolpyruvyl-6-hydroxy-3-cyclohexene-1-carboxylate. Isochorismate + 2-Oxoglutarate <=> 2-Succinyl-5-enolpyruvyl-6-hydroxy-3-cyclohexene-1-carboxylate + CO2 (R08165, EC 2.2.1.9). Catalysed by 2-succinyl-5-enolpyruvyl-6-hydroxy-3-cyclohexene-1-carboxylate synthase: menD (YE1375).
Step 3: 2-Succinyl-5-enolpyruvyl-6-hydroxy-3-cyclohexene-1-carboxylate <=> (1R,6R)-6-Hydroxy-2-succinylcyclohexa-2,4-diene-1-carboxylate. 2-Succinyl-5-enolpyruvyl-6-hydroxy-3-cyclohexene-1-carboxylate <=> (1R,6R)-6-Hydroxy-2-succinylcyclohexa-2,4-diene-1-carboxylate + Pyruvate (R08166, EC 4.2.99.20). Catalysed by 2-succinyl-6-hydroxy-2,4-cyclohexadiene-1-carboxylate synthase: YE1376.
Step 4: (1R,6R)-6-Hydroxy-2-succinylcyclohexa-2,4-diene-1-carboxylate <=> 2-Succinylbenzoate. 2-Succinylbenzoate + H2O <=> (1R,6R)-6-Hydroxy-2-succinylcyclohexa-2,4-diene-1-carboxylate (R04031, EC 4.2.1.113). Catalysed by o-succinylbenzoate synthase: menC (YE1378).
Step 5: 2-Succinylbenzoate <=> 2-Succinylbenzoyl-CoA. ATP + 2-Succinylbenzoate + CoA <=> AMP + Diphosphate + 2-Succinylbenzoyl-CoA (R04030, EC 6.2.1.26). Catalysed by o-succinylbenzoate---CoA ligase: menE (YE1379).
Step 6: 2-Succinylbenzoyl-CoA <=> 1,4-Dihydroxy-2-naphthoyl-CoA. 2-Succinylbenzoyl-CoA <=> 1,4-Dihydroxy-2-naphthoyl-CoA + H2O (R07263, EC 4.1.3.36). Catalysed by naphthoate synthase: menB (YE1377).
Step 7: 1,4-Dihydroxy-2-naphthoyl-CoA <=> 1,4-Dihydroxy-2-naphthoate. 1,4-Dihydroxy-2-naphthoyl-CoA + H2O <=> 1,4-Dihydroxy-2-naphthoate + CoA (R07262, EC 3.1.2.28). Catalysed by 1,4-dihydroxy-2-naphthoyl-CoA hydrolase: YE2173.
Step 8: 1,4-Dihydroxy-2-naphthoate + all-trans-Polyprenyl diphosphate <=> Demethylmenaquinol. all-trans-Polyprenyl diphosphate + 1,4-Dihydroxy-2-naphthoate <=> Demethylmenaquinol + Diphosphate + CO2 (R10757, EC 2.5.1.74). Catalysed by 1,4-dihydroxy-2-naphthoate polyprenyltransferase: menA (YE0103).
Step 9: Demethylmenaquinol <=> Menaquinol. Demethylmenaquinol + S-Adenosyl-L-methionine <=> Menaquinol + S-Adenosyl-L-homocysteine (R09736, EC 2.1.1.163). Catalysed by demethylmenaquinone methyltransferase / 2-methoxy-6-polyprenyl-1,4-benzoquinol methylase: ubiE (YE0256).

## Ubiquinone biosynthesis, prokaryotes, chorismate (+ polyprenyl-PP) => ubiquinol (module M00117, complete in this genome)
Step 1: Chorismate <=> 4-Hydroxybenzoate. 4-Hydroxybenzoate + Pyruvate <=> Chorismate (R01302, EC 4.1.3.40). Catalysed by chorismate lyase: ubiC (YE3859).
Step 2: 4-Hydroxybenzoate + all-trans-Polyprenyl diphosphate <=> 4-Hydroxy-3-polyprenylbenzoate. all-trans-Polyprenyl diphosphate + 4-Hydroxybenzoate <=> 4-Hydroxy-3-polyprenylbenzoate + Diphosphate (R05000, EC 2.5.1.39). Catalysed by 4-hydroxybenzoate polyprenyltransferase: ubiA (YE3858).
